One subsystem of AGORA2 Curtobacterium flaccumfaciens UCD AKU, a genome-scale metabolic model of Curtobacterium flaccumfaciens UCD AKU, version 2.01: 38 reactions and 20 genes.

1. R07384
   CMP + 2 H+ + Plasmenylethanolamine <=> 1-Alkenyl-2-acylglycerol + CDP-ethanolamine(1-)  (cytosol)
   Genes: g.31863.CDS.2459

2. CDP-glycerol polyglycerophosphate glycerophosphotransferase
   N-Acetyl-beta-D-mannosaminyl-1,4-N-acetyl-D- glucosaminyldiphosphoundecaprenol + 45 CDPglycerol <=> 45 CMP + 45 H+ + Prenol-45n teichoic acid  (cytosol)

3. D-alanine-polyphosphoribitol ligase
   45 D-alanine + 45 ATP + Prenol-45n teichoic acid => 45 AMP + 45 H2O + 45 Diphosphate + Prenol-45n teichoic acid-alanine substituted  (cytosol)

4. Teichoic acid D-alanine substituted export
   Peptidoglycan polymer (n-1 subunits) + Prenol-45n teichoic acid-alanine substituted <=> glycerol teichoic acid (n=45), linked, D-ala substituted + Undecaprenyl phosphate  (cytosol)
   Genes: g.31863.CDS.1204 and unknown gene

5. UDP-N-acetylglucosamine:undecaprenylphosphate N-acetylglucosamine -1-phosphate transferase, EC 2.7.8.33
   UDP-N-acetyl-alpha-D-glucosamine(2-) + Undecaprenyl phosphate => UMP + Undecaprenyl diphospho N-acetyl-glucosamine  (cytosol)
   Genes: g.31863.CDS.3405

6. Minor teichoic acid synthesis (n=30)
   H2O + 30 UDP-N-acetyl-D-galactosamine(2-) + 30 UDPglucose <=> minor teichoic acid (acetylgalactosamine glucose phosphate, n=30) + 30 UDP + 30 UMP  (cytosol)

7. phospho-N-acetylmuramoyl-pentapeptide-transferase (gamma-glutamate), EC 2.7.8.13
   UDP-N-acetylmuramoyl-L-alanyl-gamma-D-glutamyl-L-lysyl-D-alanyl-D-alanine + Undecaprenyl phosphate => Undecaprenyl-diphospho-N-acetylmuramoyl-L-alanyl-gamma-D-glutamyl-L-lysyl-D-alanyl-D-alanine + UMP  (cytosol)
   Genes: g.31863.CDS.2459

8. UDP-N-acetylglucosamine-N-acetylmuramyl-(pentapeptide)pyrophosphoryl-undecaprenol N-acetylglucosamine transferase, EC 2.4.1.227
   Undecaprenyl-diphospho-N-acetylmuramoyl-L-alanyl-gamma-D-glutamyl-L-lysyl-D-alanyl-D-alanine + UDP-N-acetyl-alpha-D-glucosamine(2-) => H+ + Undecaprenyl-diphospho-N-acetylmuramoyl-(N-acetylglucosamine)-L-alanyl-gamma-D-glutamyl-L-lysyl-D-alanyl-D-alanine + UDP  (cytosol)
   Genes: g.31863.CDS.1981

9. glutamine synthetase (uaaGgla), EC 6.3.1.2
   ATP + Ammonium + Undecaprenyl-diphospho-N-acetylmuramoyl-(N-acetylglucosamine)-L-alanyl-gamma-D-glutamyl-L-lysyl-D-alanyl-D-alanine => ADP + H+ + phosphate + Undecaprenyl-diphospho-N-acetylmuramoyl-(N-acetylglucosamine)-L-alanyl-D-isoglutaminyl-L-lysyl-D-alanyl-D-alanine  (cytosol)
   Genes: g.31863.CDS.2870 or g.31863.CDS.2116

10. phospho-N-acetylmuramoyl-pentapeptide-transferase (meso-2,6-diaminopimelate), EC 2.7.8.13
   Undecaprenyl phosphate + UDP-N-acetylmuramoyl-L-alanyl-D-glutamyl-meso-2,6-diaminopimeloyl-D-alanyl-D-alanine => Undecaprenyl-diphospho-N-acetylmuramoyl-L-alanyl-D-glutamyl-meso-2,6-diaminopimeloyl-D-alanyl-D-alanine + UMP  (cytosol)
   Genes: g.31863.CDS.2459

11. UDP-N-acetylglucosamine-N-acetylmuramyl-(pentapeptide)pyrophosphoryl-undecaprenol N-acetylglucosamine transferase, EC 2.4.1.227
   UDP-N-acetyl-alpha-D-glucosamine(2-) + Undecaprenyl-diphospho-N-acetylmuramoyl-L-alanyl-D-glutamyl-meso-2,6-diaminopimeloyl-D-alanyl-D-alanine => H+ + Undecaprenyl-diphospho-N-acetylmuramoyl-(N-acetylglucosamine)-L-ala-D-glu-meso-2,6-diaminopimeloyl-D-ala-D-ala + UDP  (cytosol)
   Genes: g.31863.CDS.1981

12. glutamine synthetase (uaagmda), EC 6.3.1.2
   ATP + Ammonium + Undecaprenyl-diphospho-N-acetylmuramoyl-(N-acetylglucosamine)-L-ala-D-glu-meso-2,6-diaminopimeloyl-D-ala-D-ala => ADP + H+ + phosphate + Undecaprenyl-diphospho-N-acetylmuramoyl-(N-acetylglucosamine)-L-alanyl-D-glutaminyl-meso-2,6-diaminopimeloyl-D-alanyl-D-alanine  (cytosol)
   Genes: g.31863.CDS.2116 or g.31863.CDS.2870

13. Peptidoglycan subunit synthesis
   Peptidoglycan polymer (n-1 subunits) + H+ + Undecaprenyl-diphospho-N-acetylmuramoyl-(N-acetylglucosamine)-L-ala-D-glu-meso-2,6-diaminopimeloyl-D-ala-D-ala => Peptidoglycan polymer (n subunits) + CO2 + Undecaprenyl diphosphate  (cytosol)
   Genes: g.31863.CDS.3061 or g.31863.CDS.1087 or g.31863.CDS.970

14. undecaprenyl-diphosphatase, EC 3.6.1.27
   H2O + Undecaprenyl diphosphate => H+ + phosphate + Undecaprenyl phosphate  (cytosol)
   Genes: g.31863.CDS.588

15. Teichoic acid glucose substituted export
   Peptidoglycan polymer (n-1 subunits) + Prenol-45n teichoic acid-glucose substituted <=> glycerol teichoic acid (n=45), linked, glucose substituted + Undecaprenyl phosphate  (cytosol)
   Genes: unknown gene and g.31863.CDS.1204

16. Teichoic acid unsubstituted export
   Peptidoglycan polymer (n-1 subunits) + Prenol-45n teichoic acid <=> glycerol teichoic acid (n=45), linked, unsubstituted + Undecaprenyl phosphate  (cytosol)
   Genes: unknown gene and g.31863.CDS.1204

17. Polyglycerol-phosphate alpha-glucosyltransferase
   Prenol-45n teichoic acid + 45 UDPglucose <=> 45 H+ + Prenol-45n teichoic acid-glucose substituted + 45 UDP  (cytosol)

18. Ethanolamine ammonia-lyase, EC 4.3.1.7
   Ethanolamine => Acetaldehyde + Ammonium  (cytosol)
   Genes: g.31863.CDS.2703

19. glucosamine-1-phosphate N-acetyltransferase, EC 2.3.1.157
   Acetyl-CoA + D-Glucosamine 1-phosphate => N-Acetyl-D-glucosamine 1-phosphate + CoA + H+  (cytosol)
   Genes: 1292022.3.2876_5_4.peg

20. glutamine synthetase (uaaAgld), EC 6.3.1.2
   ATP + Ammonium + Undecaprenyl-diphospho-N-acetylmuramoyl-(N-acetylglucosamine)-L-alanyl-D-glutamyl-L-lysyl-D-alanyl-D-alanine => ADP + H+ + phosphate + Undecaprenyl-diphospho-N-acetylmuramoyl-(N-acetylglucosamine)-L-alanyl-D-glutaminyl-L-lysyl-D-alanyl-D-alanine  (cytosol)
   Genes: g.31863.CDS.2116 or g.31863.CDS.2870

21. phosphoglucosamine mutase, EC 5.4.2.10
   D-Glucosamine 1-phosphate <=> D-Glucosamine 6-phosphate  (cytosol)
   Genes: 1292022.3.907_3.peg

22. DTDP-4-Dehydrorhamnose 3, 5-Epimerase, EC 5.1.3.13
   dTDP-4-dehydro-6-deoxy-alpha-D-glucose(2-) => dTDP-4-dehydro-6-deoxy-L-mannose(2-)  (cytosol)
   Genes: g.31863.CDS.1885

23. myristoyl-lipoteichoic acid synthesis (n=24), linked, N-acetylglucosamine substituted, EC 2.7.8.-
   Myristoyllipoteichoic acid (n=24), linked, unsubstituted + 24 UDP-N-acetyl-alpha-D-glucosamine(2-) <=> 24 H+ + Myristoyllipoteichoic acid (n=24), linked, N-acetyl-D-glucosamine + 24 UDP  (cytosol)
   Genes: g.31863.CDS.3405

24. palmitoyl-lipoteichoic acid synthesis (n=24), linked, N-acetylglucosamine substituted, EC 2.7.8.-
   Palmitoyllipoteichoic acid (n=24), linked, unsubstituted + 24 UDP-N-acetyl-alpha-D-glucosamine(2-) <=> 24 H+ + Palmitoyllipoteichoic acid (n=24), linked, N-acetyl-D-glucosamine + 24 UDP  (cytosol)
   Genes: g.31863.CDS.3405

25. stearoyl-lipoteichoic acid synthesis (n=24), linked, N-acetylglucosamine substituted, EC 2.7.8.-
   Stearoyllipoteichoic acid (n=24), linked, unsubstituted + 24 UDP-N-acetyl-alpha-D-glucosamine(2-) <=> 24 H+ + Stearoyllipoteichoic acid (n=24), linked, N-acetyl-D-glucosamine + 24 UDP  (cytosol)
   Genes: g.31863.CDS.3405

26. anteisopentadecanoyl-lipoteichoic acid synthesis (n=24), linked, N-acetylglucosamine substituted, EC 2.7.8.-
   Anteisopentadecanoyllipoteichoic acid (n=24), linked, unsubstituted + 24 UDP-N-acetyl-alpha-D-glucosamine(2-) <=> Anteisopentadecanoyllipoteichoic acid (n=24), linked, N-acetyl-D-glucosamine + 24 H+ + 24 UDP  (cytosol)
   Genes: g.31863.CDS.3405

27. anteisoheptadecanoyl-lipoteichoic acid synthesis (n=24), linked, N-acetylglucosamine substituted, EC 2.7.8.-
   Anteisoheptadecanoyllipoteichoic acid (n=24), linked, unsubstituted + 24 UDP-N-acetyl-alpha-D-glucosamine(2-) <=> Anteisoheptadecanoyllipoteichoic acid (n=24), linked, N-acetyl-D-glucosamine + 24 H+ + 24 UDP  (cytosol)
   Genes: g.31863.CDS.3405

28. isotetradecanoyl-lipoteichoic acid synthesis (n=24), linked, N-acetylglucosamine substituted, EC 2.7.8.-
   Isotetradecanoyllipoteichoic acid (n=24), linked, unsubstituted + 24 UDP-N-acetyl-alpha-D-glucosamine(2-) <=> 24 H+ + Isotetradecanoyllipoteichoic acid (n=24), linked, N-acetyl-D-glucosamine + 24 UDP  (cytosol)
   Genes: g.31863.CDS.3405

29. isopentadecanoyl-lipoteichoic acid synthesis (n=24), linked, N-acetylglucosamine substituted, EC 2.7.8.-
   Isopentadecanoyllipoteichoic acid (n=24), linked, unsubstituted + 24 UDP-N-acetyl-alpha-D-glucosamine(2-) <=> 24 H+ + Isopentadecanoyllipoteichoic acid (n=24), linked, N-acetyl-D-glucosamine + 24 UDP  (cytosol)
   Genes: g.31863.CDS.3405

30. isohexadecanoyl-lipoteichoic acid synthesis (n=24), linked, N-acetylglucosamine substituted, EC 2.7.8.-
   Isohexadecanoyllipoteichoic acid (n=24), linked, unsubstituted + 24 UDP-N-acetyl-alpha-D-glucosamine(2-) <=> 24 H+ + Isohexadecanoyllipoteichoic acid (n=24), linked, N-acetyl-D-glucosamine + 24 UDP  (cytosol)
   Genes: g.31863.CDS.3405

31. isoheptadecanoyl-lipoteichoic acid synthesis (n=24), linked, N-acetylglucosamine substituted, EC 2.7.8.-
   Isoheptadecanoyllipoteichoic acid (n=24), linked, unsubstituted + 24 UDP-N-acetyl-alpha-D-glucosamine(2-) <=> 24 H+ + Isoheptadecanoyllipoteichoic acid (n=24), linked, N-acetyl-D-glucosamine + 24 UDP  (cytosol)
   Genes: g.31863.CDS.3405

32. UDP-N-acetylenolpyruvoylglucosamine reductase, EC 1.1.1.158
   H+ + NADPH + UDP-N-acetyl-3-O-(1-carboxyvinyl)-D-glucosamine => NADP+ + UDP-N-acetylmuramate  (cytosol)
   Genes: g.31863.CDS.1614

33. UDP-N-acetylmuramoyl-L-alanine synthetase, EC 6.3.2.8
   L-alanine + ATP + UDP-N-acetylmuramate => ADP + H+ + phosphate + UDP-N-acetylmuramoyl-L-alanine  (cytosol)
   Genes: g.31863.CDS.2155

34. UDP-N-acetylmuramoyl-L-alanyl-D-glutamate synthetase, EC 6.3.2.9
   ATP + D-Glutamate + UDP-N-acetylmuramoyl-L-alanine => ADP + H+ + phosphate + UDP-N-acetylmuramoyl-L-alanyl-D-glutamate  (cytosol)
   Genes: g.31863.CDS.2357

35. UDP-N-acetylmuramoyl-L-alanyl-D-glutamyl-meso-2,6-diaminopimelate synthetase, EC 6.3.2.13
   meso-2,6-Diaminoheptanedioate + ATP + UDP-N-acetylmuramoyl-L-alanyl-D-glutamate => ADP + H+ + phosphate + UDP-N-acetylmuramoyl-L-alanyl-D-gamma-glutamyl-meso-2,6-diaminopimelate  (cytosol)
   Genes: g.31863.CDS.2287

36. UDP-N-acetylmuramoyl-L-alanyl-D-glutamyl-meso-2,6-diaminopimeloyl-D-alanyl-D-alanine synthetase, EC 6.3.2.15
   D-Alanyl-D-alanine + ATP + UDP-N-acetylmuramoyl-L-alanyl-D-gamma-glutamyl-meso-2,6-diaminopimelate => ADP + H+ + phosphate + UDP-N-acetylmuramoyl-L-alanyl-D-glutamyl-meso-2,6-diaminopimeloyl-D-alanyl-D-alanine  (cytosol)
   Genes: g.31863.CDS.2141

37. Undecaprenyl diphosphate synthase, EC 2.5.1.31
   Farnesyl diphosphate + 8 Isopentenyl diphosphate => 8 Diphosphate + Undecaprenyl diphosphate  (cytosol)

38. URFGTT, EC 2.1.1.-
   2-Octaprenyl-6-methoxy-1,4-benzoquinone + S-Adenosyl-L-methionine => 2-Octaprenyl-3-methyl-6-methoxy-1,4-benzoquinone + S-Adenosyl-L-homocysteine + H+  (cytosol)
   Genes: 1292022.3.1621_13.peg

Genes: g.31863.CDS.3405, g.31863.CDS.2459, g.31863.CDS.2703, 1292022.3.2876_5_4.peg, g.31863.CDS.2116, g.31863.CDS.2870, g.31863.CDS.3061, g.31863.CDS.1087, g.31863.CDS.970, 1292022.3.907_3.peg, g.31863.CDS.1885, g.31863.CDS.1204, g.31863.CDS.2287, g.31863.CDS.1981, g.31863.CDS.2357, g.31863.CDS.2155, g.31863.CDS.1614, g.31863.CDS.588, g.31863.CDS.2141, 1292022.3.1621_13.peg

Subsystem: Cell wall biosynthesis